Pathway: Metabolic pathways - Rana temporaria (common frog) (part 11 of 14)
KEGG pathway rtem01100
Organism: Rana temporaria (common frog) (Eukaryotes > Animals > Amphibians > Anura)
Genes are placed on KEGG's reference pathway by orthology. The organism may not use every step.

Further reactions:
- Sphinganine <=> Sphinganine 1-phosphate. Sphinganine 1-phosphate + H2O <=> Sphinganine + Orthophosphate (R06520, EC 3.1.3.4). Catalysed by phospholipid phosphatase: PLPP2, PLPP1, 120933440, PLPP3; sphingosine-1-phosphate phosphatase 1: SGPP1 (120920032); sphingosine-1-phosphate phosphotase 2: SGPP2 (120936578).
- Phytosphingosine <=> Phytoceramide. Phytoceramide + H2O <=> Fatty acid + Phytosphingosine (R06528, EC 3.5.1.23). Catalysed by acid ceramidase: ASAH1; neutral ceramidase: ASAH2.
- N-Acylsphingosine <=> Ceramide 1-phosphate. ATP + N-Acylsphingosine <=> ADP + Ceramide 1-phosphate (R01495, EC 2.7.1.138). Catalysed by ceramide kinase: 120914227, CERK (120931805).
- N-Acylsphingosine <=> Sphingosine. Acyl-CoA + Sphingosine <=> CoA + N-Acylsphingosine (R01496, EC 2.3.1.291, 2.3.1.297, 2.3.1.298, 2.3.1.299). Catalysed by sphingoid base N-stearoyltransferase: CERS1; sphingoid base N-palmitoyltransferase: CERS5, CERS6; very-long-chain ceramide synthase: 120915228, CERS2; very-long-chain ceramide synthase / ultra-long-chain ceramide synthase: CERS3.
- Sphingosine <=> Psychosine. UDP-alpha-D-galactose + Sphingosine <=> UDP + Psychosine (R01928, EC 2.4.1.47). Catalysed by ceramide galactosyltransferase: UGT8.
- Sphingosine <=> Sphingosine 1-phosphate. Sphingosine 1-phosphate + H2O <=> Sphingosine + Orthophosphate (R06521, EC 3.1.3.4). Catalysed by phospholipid phosphatase: PLPP2, PLPP1, 120933440, PLPP3; sphingosine-1-phosphate phosphatase 1: SGPP1; sphingosine-1-phosphate phosphotase 2: SGPP2.
- Sphingosine <=> Psychosine. Psychosine + H2O <=> D-Galactose + Sphingosine (R13179, EC 3.2.1.46). Catalysed by galactosylceramidase: GALC (120920305).
- N-Acylsphingosine <=> Glucosylceramide. Glucosylceramide + H2O <=> D-Glucose + N-Acylsphingosine (R01498, EC 3.2.1.45). Catalysed by non-lysosomal glucosylceramidase: GBA2 (120924749).
- N-Acylsphingosine <=> Sphingomyelin. Sphingomyelin + H2O <=> N-Acylsphingosine + Choline phosphate (R02541, EC 3.1.4.12). Catalysed by sphingomyelin phosphodiesterase: SMPD1 (120928788); sphingomyelin phosphodiesterase 3: SMPD3 (120917657); sphingomyelin phosphodiesterase 4: SMPD4 (120936741); ectonucleotide pyrophosphatase/phosphodiesterase family member 7: ENPP7 (120944412).
- N-Acylsphingosine <=> Galactosylceramide. Galactosylceramide + H2O <=> D-Galactose + N-Acylsphingosine (R03617, EC 3.2.1.46). Catalysed by galactosylceramidase: GALC.
- Galactosylceramide <=> GM4. Galactosylceramide + N-Acetylneuraminate <=> GM4 + H2O (R04018, EC 3.2.1.18). Catalysed by sialidase-1: NEU1 (120913260); sialidase-2/3/4: NEU3 (120928822), 120928946, 120936446.
- Galactosylceramide <=> Sulfatide. Sulfatide + H2O <=> Galactosylceramide + Sulfate (R04856, EC 3.1.6.8). Catalysed by arylsulfatase A: ARSA (120931568).
- N-Acylsphingosine <=> Ceramide 1-phosphate. Ceramide 1-phosphate + H2O <=> N-Acylsphingosine + Orthophosphate (R06522, EC 3.1.3.4). Catalysed by phospholipid phosphatase: PLPP2, PLPP1, 120933440, PLPP3; sphingosine-1-phosphate phosphatase 1: SGPP1; sphingosine-1-phosphate phosphotase 2: SGPP2.
- N-Acylsphingosine <=> Sphingomyelin. N-Acylsphingosine + Phosphatidylcholine <=> Sphingomyelin + 1,2-Diacyl-sn-glycerol (R08969, EC 2.7.8.27). Catalysed by sphingomyelin synthase / ceramide phosphoethanolamine synthase / phosphatidylethanolamine phospholipase C: SGMS2 (120917982), SGMS1 (120947079).
- S-(Hydroxymethyl)glutathione <=> S-Formylglutathione. S-(Hydroxymethyl)glutathione + NAD+ <=> S-Formylglutathione + NADH + H+ (R06983, EC 1.1.1.284). Catalysed by S-(hydroxymethyl)glutathione dehydrogenase / alcohol dehydrogenase: 120917134.
- S-Formylglutathione <=> Formate. S-Formylglutathione + H2O <=> Formate + Glutathione (R00527, EC 3.1.2.12). Catalysed by S-formylglutathione hydrolase: ESD (120929617).
- (GlcNAc)2 (Man)5 (Asn)1 <=> (GlcNAc)3 (Man)5 (Asn)1. UDP-N-acetyl-D-glucosamine + G00012 <=> UDP + G00013 (R05983, EC 2.4.1.101). Catalysed by alpha-1,3-mannosyl-glycoprotein beta-1,2-N-acetylglucosaminyltransferase: MGAT1 (120914339).
- (GalNAc)2 (GlcA)1 (S)2 <=> DWA-2. G12336 + H2O <=> DWA-2 + N-Acetylgalactosamine 4-sulfate (R07825, EC 3.2.1.35). Catalysed by hyaluronoglucosaminidase: 120931837, 120944794, 120944795, 120944967, 120944968, 120944969, 120944970.
- Molybdoenzyme molybdenum cofactor <=> Thio-molybdenum cofactor. Molybdoenzyme molybdenum cofactor + L-Cysteine + Reduced acceptor + H+ <=> Thio-molybdenum cofactor + L-Alanine + H2O + Acceptor (R11583, EC 2.8.1.9). Catalysed by molybdenum cofactor sulfurtransferase: MOCOS (120940556).
- Dopamine <=> 3,4-Dihydroxyphenylacetaldehyde. Dopamine + H2O + Oxygen <=> 3,4-Dihydroxyphenylacetaldehyde + Ammonia + Hydrogen peroxide (R04300, EC 1.4.3.21, 1.4.3.4). Catalysed by monoamine oxidase: 120927412, 120927414; primary-amine oxidase: AOC3, 120919504.
- Dopamine <=> 3-Methoxytyramine. S-Adenosyl-L-methionine + Dopamine <=> S-Adenosyl-L-homocysteine + 3-Methoxytyramine (R04301, EC 2.1.1.6). Catalysed by catechol O-methyltransferase: 120914077, 120922165, 120932526, 120935893, 120935924, 120935934, 120935943.
- 3-Methoxytyramine <=> 3-Methoxy-4-hydroxyphenylacetaldehyde. 3-Methoxytyramine + H2O + Oxygen <=> 3-Methoxy-4-hydroxyphenylacetaldehyde + Hydrogen peroxide + Ammonia (R04890, EC 1.4.3.4). Catalysed by monoamine oxidase: 120927412, 120927414.
- 3-Methoxy-4-hydroxyphenylacetaldehyde <=> Homovanillate. 3-Methoxy-4-hydroxyphenylacetaldehyde + NAD+ + H2O <=> Homovanillate + NADH + H+ (R04888, EC 1.2.1.5). Catalysed by aldehyde dehydrogenase (NAD(P)+): 120928832, 120938081.
- Homovanillate <=> 3,4-Dihydroxyphenylacetate. S-Adenosyl-L-methionine + 3,4-Dihydroxyphenylacetate <=> S-Adenosyl-L-homocysteine + Homovanillate (R03304, EC 2.1.1.6). Catalysed by catechol O-methyltransferase: 120914077, 120922165, 120932526, 120935893, 120935924, 120935934, 120935943.
- 3-Methoxy-4-hydroxyphenylacetaldehyde <=> Homovanillate. 3-Methoxy-4-hydroxyphenylacetaldehyde + NADP+ + H2O <=> Homovanillate + NADPH + H+ (R04889, EC 1.2.1.5). Catalysed by aldehyde dehydrogenase (NAD(P)+): 120928832, 120938081.
- gamma-L-Glutamyl-L-cysteine <=> 5-Oxoproline + L-Cysteine (R02743, EC 4.3.2.9). Catalysed by gamma-glutamylcyclotransferase: GGCT (120913573).
- 5-Oxoproline <=> L-Glutamate. ATP + 5-Oxoproline + 2 H2O <=> ADP + Orthophosphate + L-Glutamate (R00251, EC 3.5.2.9). Catalysed by 5-oxoprolinase (ATP-hydrolysing): OPLAH (120939754).
- Propanoate <=> Propanoyl-CoA. ATP + Propanoate + CoA <=> AMP + Diphosphate + Propanoyl-CoA (R00925, EC 6.2.1.1, 6.2.1.17). Catalysed by acetyl-CoA synthetase: ACSS2, ACSS1, 120940876; propionyl-CoA synthetase: ACSS3 (120932078).
- D-Tagatose 6-phosphate <=> D-Tagatose 1,6-bisphosphate. D-Tagatose 6-phosphate + ATP <=> D-Tagatose 1,6-bisphosphate + ADP (R03236, EC 2.7.1.11). Catalysed by 6-phosphofructokinase 1: 120929398, PFKP, PFKL.
- D-Tagatose 6-phosphate <=> D-Tagatose 1,6-bisphosphate. CTP + D-Tagatose 6-phosphate <=> CDP + D-Tagatose 1,6-bisphosphate (R03237, EC 2.7.1.11). Catalysed by 6-phosphofructokinase 1: 120929398, PFKP, PFKL.
- D-Tagatose 6-phosphate <=> D-Tagatose 1,6-bisphosphate. UTP + D-Tagatose 6-phosphate <=> UDP + D-Tagatose 1,6-bisphosphate (R03238, EC 2.7.1.11). Catalysed by 6-phosphofructokinase 1: 120929398, PFKP, PFKL.
- D-Tagatose 6-phosphate <=> D-Tagatose 1,6-bisphosphate. ITP + D-Tagatose 6-phosphate <=> IDP + D-Tagatose 1,6-bisphosphate (R03239, EC 2.7.1.11). Catalysed by 6-phosphofructokinase 1: 120929398, PFKP, PFKL.
- D-myo-Inositol 1,4,5-trisphosphate <=> 1D-myo-Inositol 1,4-bisphosphate. D-myo-Inositol 1,4,5-trisphosphate + H2O <=> 1D-myo-Inositol 1,4-bisphosphate + Orthophosphate (R03394, EC 3.1.3.56). Catalysed by inositol polyphosphate 5-phosphatase INPP5A: INPP5A; inositol polyphosphate 5-phosphatase INPP5J/K: INPP5K, INPP5J.
- 1D-myo-Inositol 1,4-bisphosphate <=> myo-Inositol 4-phosphate. 1D-myo-Inositol 1,4-bisphosphate + H2O <=> myo-Inositol 4-phosphate + Orthophosphate (R03393, EC 3.1.3.57). Catalysed by inositol polyphosphate 1-phosphatase: INPP1.
- myo-Inositol 4-phosphate <=> myo-Inositol. myo-Inositol 4-phosphate + H2O <=> myo-Inositol + Orthophosphate (R01186, EC 3.1.3.25). Catalysed by myo-inositol-1(or 4)-monophosphatase: IMPA2, IMPA1.
- D-myo-Inositol 1,4,5-trisphosphate <=> 1D-myo-Inositol 1,3,4,5-tetrakisphosphate. 1D-myo-Inositol 1,3,4,5-tetrakisphosphate + H2O <=> D-myo-Inositol 1,4,5-trisphosphate + Orthophosphate (R03434, EC 3.1.3.62). Catalysed by multiple inositol-polyphosphate phosphatase / 2,3-bisphosphoglycerate 3-phosphatase: MINPP1.
- 1D-myo-Inositol 1,3,4,5-tetrakisphosphate <=> 1D-myo-Inositol 1,3,4-trisphosphate. ATP + 1D-myo-Inositol 1,3,4-trisphosphate <=> ADP + 1D-myo-Inositol 1,3,4,5-tetrakisphosphate (R03428, EC 2.7.1.159). Catalysed by inositol-1,3,4-trisphosphate 5/6-kinase / inositol-tetrakisphosphate 1-kinase: 120913422, ITPK1.
- D-myo-Inositol 1,4,5-trisphosphate <=> 1D-myo-Inositol 1,4,5,6-tetrakisphosphate. ATP + D-myo-Inositol 1,4,5-trisphosphate <=> ADP + 1D-myo-Inositol 1,4,5,6-tetrakisphosphate (R05800, EC 2.7.1.151). Catalysed by inositol-polyphosphate multikinase: IPMK.
- 1D-myo-Inositol 1,4,5,6-tetrakisphosphate <=> 1D-myo-Inositol 1,3,4,5,6-pentakisphosphate. ATP + 1D-myo-Inositol 1,4,5,6-tetrakisphosphate <=> ADP + 1D-myo-Inositol 1,3,4,5,6-pentakisphosphate (R05801, EC 2.7.1.151). Catalysed by inositol-polyphosphate multikinase: IPMK.
- Putrescine <=> 4-Aminobutyraldehyde. Putrescine + Oxygen + H2O <=> 4-Aminobutyraldehyde + Ammonia + Hydrogen peroxide (R01151, EC 1.4.3.22). Catalysed by diamine oxidase: AOC1.
- 4-Aminobutyraldehyde <=> 4-Aminobutanoate. 4-Aminobutyraldehyde + NADP+ + H2O <=> 4-Aminobutanoate + NADPH + H+ (R01986, EC 1.2.1.3). Catalysed by aldehyde dehydrogenase (NAD+): ALDH16A1, ALDH3A2, ALDH2, ALDH1B1; aldehyde dehydrogenase family 9 member A1: ALDH9A1; aldehyde dehydrogenase family 7 member A1: ALDH7A1.
- 4-Aminobutyraldehyde <=> 4-Aminobutanoate. 4-Aminobutyraldehyde + NAD+ + H2O <=> 4-Aminobutanoate + NADH + H+ (R02549, EC 1.2.1.3). Catalysed by aldehyde dehydrogenase (NAD+): ALDH16A1, ALDH3A2, ALDH2, ALDH1B1; aldehyde dehydrogenase family 9 member A1: ALDH9A1; aldehyde dehydrogenase family 7 member A1: ALDH7A1.
- N-Methylputrescine <=> 1-Methylpyrrolinium. N-Methylputrescine + Oxygen + H+ <=> 1-Methylpyrrolinium + Hydrogen peroxide + Ammonia (R04027, EC 1.4.3.21). Catalysed by primary-amine oxidase: AOC3, 120919504.
- Putrescine <=> N-Acetylputrescine. Acetyl-CoA + Putrescine <=> CoA + N-Acetylputrescine (R01154, EC 2.3.1.57). Catalysed by diamine N-acetyltransferase: SAT1 (120927526), SAT2 (120933751).
- Spermidine <=> Spermine. S-Adenosylmethioninamine + Spermidine <=> 5'-Methylthioadenosine + Spermine (R02869, EC 2.5.1.22). Catalysed by spermine synthase: SMS (120927518).
- 5-Hydroxy-L-tryptophan <=> 5-Hydroxy-N-formylkynurenine. 5-Hydroxy-L-tryptophan + Oxygen <=> 5-Hydroxy-N-formylkynurenine (R02702, EC 1.13.11.52). Catalysed by indoleamine 2,3-dioxygenase: IDO2.
- 5-Hydroxy-N-formylkynurenine <=> 5-Hydroxykynurenine. 5-Hydroxy-N-formylkynurenine + H2O <=> 5-Hydroxykynurenine + Formate (R04911, EC 3.5.1.9). Catalysed by arylformamidase: AFMID.
- L-Noradrenaline <=> 3,4-Dihydroxymandelaldehyde. L-Noradrenaline + H2O + Oxygen <=> 3,4-Dihydroxymandelaldehyde + Ammonia + Hydrogen peroxide (R02532, EC 1.4.3.4). Catalysed by monoamine oxidase: 120927412, 120927414.
- 3,4-Dihydroxymandelaldehyde <=> L-Adrenaline. L-Adrenaline + H2O + Oxygen <=> 3,4-Dihydroxymandelaldehyde + Methylamine + Hydrogen peroxide (R02919, EC 1.4.3.4). Catalysed by monoamine oxidase: 120927412, 120927414.
- L-Adrenaline <=> L-Metanephrine. S-Adenosyl-L-methionine + L-Adrenaline <=> S-Adenosyl-L-homocysteine + L-Metanephrine (R02920, EC 2.1.1.6). Catalysed by catechol O-methyltransferase: 120914077, 120922165, 120932526, 120935893, 120935924, 120935934, 120935943.
- L-Metanephrine <=> 3-Methoxy-4-hydroxyphenylglycolaldehyde. L-Metanephrine + H2O + Oxygen <=> 3-Methoxy-4-hydroxyphenylglycolaldehyde + Hydrogen peroxide + Methylamine (R04894, EC 1.4.3.4). Catalysed by monoamine oxidase: 120927412, 120927414.
- 3-Methoxy-4-hydroxyphenylglycolaldehyde <=> 3-Methoxy-4-hydroxymandelate. 3-Methoxy-4-hydroxyphenylglycolaldehyde + NAD+ + H2O <=> 3-Methoxy-4-hydroxymandelate + NADH + H+ (R04891, EC 1.2.1.5). Catalysed by aldehyde dehydrogenase (NAD(P)+): 120928832, 120938081.
- 3-Methoxy-4-hydroxyphenylglycolaldehyde <=> 3-Methoxy-4-hydroxymandelate. 3-Methoxy-4-hydroxyphenylglycolaldehyde + NADP+ + H2O <=> 3-Methoxy-4-hydroxymandelate + NADPH + H+ (R04892, EC 1.2.1.5). Catalysed by aldehyde dehydrogenase (NAD(P)+): 120928832, 120938081.
- 3,4-Dihydroxymandelaldehyde <=> 3,4-Dihydroxyphenylethyleneglycol. 3,4-Dihydroxyphenylethyleneglycol + NAD+ <=> 3,4-Dihydroxymandelaldehyde + NADH + H+ (R04880, EC 1.1.1.1). Catalysed by S-(hydroxymethyl)glutathione dehydrogenase / alcohol dehydrogenase: 120917134; alcohol dehydrogenase 1/7: 120917157, 120917164, 120917170, 120917179, 120917188; alcohol dehydrogenase 4: 120917148.
- 3,4-Dihydroxyphenylethyleneglycol <=> 3-Methoxy-4-hydroxyphenylethyleneglycol. S-Adenosyl-L-methionine + 3,4-Dihydroxyphenylethyleneglycol <=> S-Adenosyl-L-homocysteine + 3-Methoxy-4-hydroxyphenylethyleneglycol (R04881, EC 2.1.1.6). Catalysed by catechol O-methyltransferase: 120914077, 120922165, 120932526, 120935893, 120935924, 120935934, 120935943.
- 3,4-Dihydroxymandelaldehyde <=> 3,4-Dihydroxymandelate. 3,4-Dihydroxymandelaldehyde + NAD+ + H2O <=> 3,4-Dihydroxymandelate + NADH + H+ (R04882, EC 1.2.1.5). Catalysed by aldehyde dehydrogenase (NAD(P)+): 120928832, 120938081.
- 3,4-Dihydroxymandelate <=> 3-Methoxy-4-hydroxymandelate. S-Adenosyl-L-methionine + 3,4-Dihydroxymandelate <=> S-Adenosyl-L-homocysteine + 3-Methoxy-4-hydroxymandelate (R04887, EC 2.1.1.6). Catalysed by catechol O-methyltransferase: 120914077, 120922165, 120932526, 120935893, 120935924, 120935934, 120935943.
- 3,4-Dihydroxymandelaldehyde <=> 3,4-Dihydroxymandelate. 3,4-Dihydroxymandelaldehyde + NADP+ + H2O <=> 3,4-Dihydroxymandelate + NADPH + H+ (R04883, EC 1.2.1.5). Catalysed by aldehyde dehydrogenase (NAD(P)+): 120928832, 120938081.
- L-Noradrenaline <=> L-Normetanephrine. S-Adenosyl-L-methionine + L-Noradrenaline <=> S-Adenosyl-L-homocysteine + L-Normetanephrine (R02534, EC 2.1.1.6). Catalysed by catechol O-methyltransferase: 120914077, 120922165, 120932526, 120935893, 120935924, 120935934, 120935943.
- L-Normetanephrine <=> 3-Methoxy-4-hydroxyphenylglycolaldehyde. L-Normetanephrine + H2O + Oxygen <=> 3-Methoxy-4-hydroxyphenylglycolaldehyde + Ammonia + Hydrogen peroxide (R04893, EC 1.4.3.4). Catalysed by monoamine oxidase: 120927412, 120927414.
- L-Glutamate 5-semialdehyde <=> L-Glutamate. L-Glutamate 5-semialdehyde + NAD+ + H2O <=> L-Glutamate + NADH + H+ (R00245, EC 1.2.1.88). Catalysed by 1-pyrroline-5-carboxylate dehydrogenase: ALDH4A1.
- 3'-Phosphoadenylyl sulfate <=> Adenylyl sulfate. 3'-Phosphoadenylyl sulfate + H2O <=> Adenylyl sulfate + Orthophosphate (R00508, EC 3.1.3.7). Catalysed by 3'(2'), 5'-bisphosphate nucleotidase: BPNT1 (120937889); Golgi-resident PAP phosphatase: BPNT2 (120941015).
- D-Galactose <=> Galactitol. D-Galactose + NADH + H+ <=> Galactitol + NAD+ (R01093, EC 1.1.1.21). Catalysed by aldehyde reductase: 120932851, 120932854.
- D-Galactose <=> Galactitol. D-Galactose + NADPH + H+ <=> Galactitol + NADP+ (R01095, EC 1.1.1.21). Catalysed by aldehyde reductase: 120932851, 120932854.
- UDP-alpha-D-galactose <=> Lactose. UDP-alpha-D-galactose + D-Glucose <=> UDP + Lactose (R00503, EC 2.4.1.22). Catalysed by beta-1,4-galactosyltransferase 1: B4GALT1, 120932030; beta-1,4-galactosyltransferase 2: B4GALT2.
- Lactose <=> alpha-D-Glucose + D-Galactose. Lactose + H2O <=> alpha-D-Glucose + D-Galactose (R01678, EC 3.2.1.108, 3.2.1.23). Catalysed by lactase-phlorizin hydrolase: 120944145, 120944146; beta-galactosidase: GLB1.
- Raffinose <=> Sucrose. Raffinose + H2O <=> D-Galactose + Sucrose (R01103, EC 3.2.1.22). Catalysed by alpha-galactosidase: GLA (120913078).
- Melibiose <=> D-Glucose. Melibiose + H2O <=> D-Galactose + D-Glucose (R01101, EC 3.2.1.22). Catalysed by alpha-galactosidase: GLA.
- D-Gal alpha 1->6D-Gal alpha 1->6D-Glucose <=> D-Galactose. D-Gal alpha 1->6D-Gal alpha 1->6D-Glucose + H2O <=> D-Galactose + Melibiose (R05549, EC 3.2.1.22). Catalysed by alpha-galactosidase: GLA.
- Raffinose <=> Stachyose. Stachyose + H2O <=> Raffinose + D-Galactose (R03634, EC 3.2.1.22). Catalysed by alpha-galactosidase: GLA.
- 1-Alkyl-2-acylglycerol <=> 1-Alkyl-2-acylglycerophosphoethanolamine. CDP-ethanolamine + 1-Alkyl-2-acylglycerol <=> CMP + 1-Alkyl-2-acylglycerophosphoethanolamine (R06364, EC 2.7.8.1). Catalysed by ethanolaminephosphotransferase: SELENOI, 120941278; choline/ethanolamine phosphotransferase: 120927217.
- sn-Glycerol 3-phosphate <=> Glycerone phosphate. sn-Glycerol 3-phosphate + NAD+ <=> Glycerone phosphate + NADH + H+ (R00842, EC 1.1.1.8). Catalysed by glycerol-3-phosphate dehydrogenase (NAD+): GPD1 (120929080), GPD1L (120940311), 120944295.
- sn-Glycerol 3-phosphate <=> Glycerol. ATP + Glycerol <=> ADP + sn-Glycerol 3-phosphate (R00847, EC 2.7.1.30). Catalysed by glycerol kinase: GK (120926511).
- sn-Glycerol 3-phosphate <=> Glycerone phosphate. sn-Glycerol 3-phosphate + FAD <=> Glycerone phosphate + FADH2 (R00848, EC 1.1.5.3). Catalysed by glycerol-3-phosphate dehydrogenase: GPD2 (120944098).
- Acylglycerone phosphate <=> O-Alkylglycerone phosphate. Acylglycerone phosphate + Long-chain alcohol <=> O-Alkylglycerone phosphate + Long-chain acid anion (R04311, EC 2.5.1.26). Catalysed by alkyldihydroxyacetonephosphate synthase: AGPS (120943970).
- 1-Alkyl-2-acetyl-sn-glycerol <=> 2-Acetyl-1-alkyl-sn-glycero-3-phosphocholine. CDP-choline + 1-Alkyl-2-acetyl-sn-glycerol <=> CMP + 2-Acetyl-1-alkyl-sn-glycero-3-phosphocholine (R04321, EC 2.7.8.2). Catalysed by diacylglycerol cholinephosphotransferase: CHPT1; choline/ethanolamine phosphotransferase: 120927217.
- 2-Acetyl-1-alkyl-sn-glycero-3-phosphocholine <=> 1-Organyl-2-lyso-sn-glycero-3-phosphocholine. Acetyl-CoA + 1-Organyl-2-lyso-sn-glycero-3-phosphocholine <=> CoA + 2-Acetyl-1-alkyl-sn-glycero-3-phosphocholine (R03437, EC 2.3.1.67). Catalysed by lysophosphatidylcholine acyltransferase / lyso-PAF acetyltransferase: LPCAT2 (120917451), LPCAT1 (120940581); lysophospholipid acyltransferase: LPCAT4 (120940563).
- 1-Organyl-2-lyso-sn-glycero-3-phosphocholine <=> 1-Radyl-2-acyl-sn-glycero-3-phosphocholine. Acyl-CoA + 1-Organyl-2-lyso-sn-glycero-3-phosphocholine <=> CoA + 1-Radyl-2-acyl-sn-glycero-3-phosphocholine (R03438, EC 2.3.1.23). Catalysed by lysophosphatidylcholine acyltransferase / lyso-PAF acetyltransferase: LPCAT2, LPCAT1.
- 1-Organyl-2-lyso-sn-glycero-3-phosphocholine <=> 1-Radyl-2-acyl-sn-glycero-3-phosphocholine. 1-Radyl-2-acyl-sn-glycero-3-phosphocholine + H2O <=> 1-Organyl-2-lyso-sn-glycero-3-phosphocholine + Carboxylate (R07387, EC 3.1.1.4). Catalysed by secretory phospholipase A2: 120915389, 120916869, 120917655, PLA2G12A, PROCA1, PLA2G1B, PLA2G10, PLA2G12B; phospholipase B1, membrane-associated: PLB1; cytosolic phospholipase A2: 120920799, 120920948, 120921142, 120924718, 120924719, 120924720, PLA2G4A, 120946099; calcium-independent phospholipase A2: PLA2G6; HRAS-like suppressor 3: 120917343, 120917619, 120917620.
- 2-Acetyl-1-alkyl-sn-glycero-3-phosphocholine <=> 1-Organyl-2-lyso-sn-glycero-3-phosphocholine. 2-Acetyl-1-alkyl-sn-glycero-3-phosphocholine + H2O <=> 1-Organyl-2-lyso-sn-glycero-3-phosphocholine + Acetate (R04452, EC 3.1.1.47). Catalysed by platelet-activating factor acetylhydrolase: 120927201, PLA2G7 (120936246); platelet-activating factor acetylhydrolase IB subunit alpha: PAFAH1B1 (120927640); platelet-activating factor acetylhydrolase IB subunit beta/gamma: PAFAH1B3 (120916373), PAFAH1B2 (120916597).
- 1,2-Diacyl-sn-glycerol <=> Phosphatidate. ATP + 1,2-Diacyl-sn-glycerol <=> ADP + Phosphatidate (R02240, EC 2.7.1.107). Catalysed by diacylglycerol kinase (ATP): 120917125, DGKE (120918859), DGKA (120929524), DGKH (120929649), DGKI (120932881), DGKD (120936502), DGKB (120939856), DGKQ (120947019).
- N-Acetyl-D-glucosamine 6-phosphate <=> D-Glucosamine 6-phosphate. N-Acetyl-D-glucosamine 6-phosphate + H2O <=> D-Glucosamine 6-phosphate + Acetate (R02059, EC 3.5.1.25). Catalysed by N-acetylglucosamine-6-phosphate deacetylase: AMDHD2 (120943368).
- cis-4-Hydroxy-D-proline <=> 1-Pyrroline-4-hydroxy-2-carboxylate. cis-4-Hydroxy-D-proline + Oxygen <=> 1-Pyrroline-4-hydroxy-2-carboxylate + Hydrogen peroxide (R04221, EC 1.4.3.3). Catalysed by D-amino-acid oxidase: DAO.
- 3-(Methylthio)propanoate <=> 1,2-Dihydroxy-5-(methylthio)pent-1-en-3-one. 1,2-Dihydroxy-5-(methylthio)pent-1-en-3-one + Oxygen <=> 3-(Methylthio)propanoate + Formate + CO (R07363, EC 1.13.11.53). Catalysed by 1,2-dihydroxy-3-keto-5-methylthiopentene dioxygenase: ADI1.
- Ethylene oxide <=> Ethylene glycol. Ethylene oxide + H2O <=> Ethylene glycol (R05842, EC 3.3.2.10). Catalysed by soluble epoxide hydrolase / lipid-phosphate phosphatase: EPHX2 (120936048).
- Phytic acid <=> 1-Diphosinositol pentakisphosphate. ATP + Phytic acid <=> ADP + 1-Diphosinositol pentakisphosphate (R05799, EC 2.7.4.24). Catalysed by inositol-hexakisphosphate/diphosphoinositol-pentakisphosphate 1-kinase: PPIP5K1 (120931257), PPIP5K2 (120931460).
- 1-Diphosinositol pentakisphosphate <=> 1D-myo-Inositol 1,5-bis(diphosphate) 2,3,4,6-tetrakisphosphate. ATP + 1-Diphosinositol pentakisphosphate <=> ADP + 1D-myo-Inositol 1,5-bis(diphosphate) 2,3,4,6-tetrakisphosphate (R10548, EC 2.7.4.21). Catalysed by inositol-hexakisphosphate 5-kinase: IP6K1 (120944990), IP6K2 (120945076).
- Phytic acid <=> 5-PP-InsP5. ATP + Phytic acid <=> ADP + 5-PP-InsP5 (R09087, EC 2.7.4.21). Catalysed by inositol-hexakisphosphate 5-kinase: IP6K1, IP6K2.
- 5-PP-InsP5 <=> 1D-myo-Inositol 1,5-bis(diphosphate) 2,3,4,6-tetrakisphosphate. ATP + 5-PP-InsP5 <=> ADP + 1D-myo-Inositol 1,5-bis(diphosphate) 2,3,4,6-tetrakisphosphate (R08964, EC 2.7.4.24). Catalysed by inositol-hexakisphosphate/diphosphoinositol-pentakisphosphate 1-kinase: PPIP5K1, PPIP5K2.
- Calcidiol <=> Secalciferol. Calcidiol + 2 Reduced adrenal ferredoxin + 2 H+ + Oxygen <=> Secalciferol + 2 Oxidized adrenal ferredoxin + H2O (R09516, EC 1.14.15.16). Catalysed by vitamin D3 24-hydroxylase: 120940805.
- Calcitriol <=> Calcitetrol. Calcitriol + 2 Reduced adrenal ferredoxin + 2 H+ + Oxygen <=> Calcitetrol + 2 Oxidized adrenal ferredoxin + H2O (R09515, EC 1.14.15.16). Catalysed by vitamin D3 24-hydroxylase: 120940805.
- 1-Acylglycerol <=> 1-Acyl-sn-glycerol 3-phosphate. ATP + 1-Acylglycerol <=> ADP + 1-Acyl-sn-glycerol 3-phosphate (R02757, EC 2.7.1.94). Catalysed by acylglycerol kinase: AGK (120932888).
- 1-Acylglycerol <=> 1,2-Diacyl-sn-glycerol. Acyl-CoA + 1-Acylglycerol <=> CoA + 1,2-Diacyl-sn-glycerol (R03755, EC 2.3.1.22). Catalysed by 2-acylglycerol O-acyltransferase 2: MOGAT2 (120928930); 2-acylglycerol O-acyltransferase 1: MOGAT1 (120936576).
- 1-Acylglycerol <=> 1,2-Diacyl-sn-glycerol. 2,3-Dehydroacyl-CoA + 1-Acylglycerol <=> CoA + 1,2-Diacyl-sn-glycerol (R03756, EC 2.3.1.22). Catalysed by 2-acylglycerol O-acyltransferase 2: MOGAT2; 2-acylglycerol O-acyltransferase 1: MOGAT1.
- Lactosylceramide <=> Globotriaosylceramide. H2O + Globotriaosylceramide <=> D-Galactose + Lactosylceramide (R05961, EC 3.2.1.22). Catalysed by alpha-galactosidase: GLA.
- Globotriaosylceramide <=> Globoside. H2O + Globoside <=> N-Acetyl-D-galactosamine + Globotriaosylceramide (R05963, EC 3.2.1.52). Catalysed by hexosaminidase: 120929744, HEXB.
- Globoside <=> Galactosylgloboside. UDP-D-galactose + Globoside <=> UDP + Galactosylgloboside (R05964, EC 2.4.1.-). Catalysed by beta-1,3-galactosyltransferase 5: 120927960, 120927961, 120927962, 120927963, 120927965, 120927967.
- Galactosylgloboside <=> Monosialylgalactosylgloboside. CMP-N-acetylneuraminate + Galactosylgloboside <=> CMP + Monosialylgalactosylgloboside (R05967, EC 2.4.3.2). Catalysed by beta-galactoside alpha-2,3-sialyltransferase (sialyltransferase 4A): ST3GAL1; beta-galactoside alpha-2,3-sialyltransferase (sialyltransferase 4B): ST3GAL2.
- Monosialylgalactosylgloboside <=> V3(NeuAc)2-Gb5Cer. Monosialylgalactosylgloboside + CMP-N-acetylneuraminate <=> V3(NeuAc)2-Gb5Cer + CMP (R13175, EC 2.4.3.8). Catalysed by alpha-N-acetylneuraminate alpha-2,8-sialyltransferase (sialyltransferase 8A): ST8SIA1.
- Globoside <=> IV4-alpha-Gal-Gb4Cer. UDP-D-galactose + Globoside <=> UDP + IV4-alpha-Gal-Gb4Cer (R11376, EC 2.4.1.228). Catalysed by lactosylceramide 4-alpha-galactosyltransferase: A4GALT.
- NORint <=> NOR2 antigen. UDP-D-galactose + NORint <=> UDP + NOR2 antigen (R11377, EC 2.4.1.228). Catalysed by lactosylceramide 4-alpha-galactosyltransferase: A4GALT.
- GM3 <=> GM2. UDP-N-acetyl-D-galactosamine + GM3 <=> UDP + GM2 (R05939, EC 2.4.1.92). Catalysed by (N-Acetylneuraminyl)-galactosylglucosylceramide N-acetylgalactosaminyltransferase: B4GALNT1 (120929452).
- GM2 <=> GM1. UDP-D-galactose + GM2 <=> UDP + GM1 (R05941, EC 2.4.1.62). Catalysed by ganglioside galactosyltransferase: B3GALT4 (120914313).
- GM1 <=> GD1a. CMP-N-acetylneuraminate + GM1 <=> CMP + GD1a (R05942, EC 2.4.3.2). Catalysed by beta-galactoside alpha-2,3-sialyltransferase (sialyltransferase 4A): ST3GAL1; beta-galactoside alpha-2,3-sialyltransferase (sialyltransferase 4B): ST3GAL2.
- GD1a <=> GT1a. CMP-N-acetylneuraminate + GD1a <=> CMP + GT1a (R05943, EC 2.4.3.-). Catalysed by alpha-N-acetyl-neuraminate alpha-2,8-sialyltransferase (sialyltransferase 8E): ST8SIA5.
- GM2 <=> GM1. GM1 + H2O <=> GM2 + D-Galactose (R06010, EC 3.2.1.23). Catalysed by beta-galactosidase: GLB1.
- GM3 <=> GM2. GM2 + H2O <=> GM3 + N-Acetyl-D-galactosamine (R06004, EC 3.2.1.52). Catalysed by hexosaminidase: 120929744, HEXB.
- GD3 <=> GD2. UDP-N-acetyl-D-galactosamine + GD3 <=> UDP + GD2 (R05946, EC 2.4.1.92). Catalysed by (N-Acetylneuraminyl)-galactosylglucosylceramide N-acetylgalactosaminyltransferase: B4GALNT1.
- GD2 <=> GD1b. UDP-D-galactose + GD2 <=> UDP + GD1b (R05948, EC 2.4.1.62). Catalysed by ganglioside galactosyltransferase: B3GALT4.
- GD1b <=> GT1b. CMP-N-acetylneuraminate + GD1b <=> CMP + GT1b (R05949, EC 2.4.3.2). Catalysed by beta-galactoside alpha-2,3-sialyltransferase (sialyltransferase 4A): ST3GAL1; beta-galactoside alpha-2,3-sialyltransferase (sialyltransferase 4B): ST3GAL2.
- GT1b <=> GQ1b. CMP-N-acetylneuraminate + GT1b <=> CMP + GQ1b (R05950, EC 2.4.99.-). Catalysed by alpha-N-acetyl-neuraminate alpha-2,8-sialyltransferase (sialyltransferase 8E): ST8SIA5.
- GT3 <=> GT2. UDP-N-acetyl-D-galactosamine + GT3 <=> UDP + GT2 (R05952, EC 2.4.1.92). Catalysed by (N-Acetylneuraminyl)-galactosylglucosylceramide N-acetylgalactosaminyltransferase: B4GALNT1.
- GT2 <=> GT1c. UDP-D-galactose + GT2 <=> UDP + GT1c (R05953, EC 2.4.1.62). Catalysed by ganglioside galactosyltransferase: B3GALT4.
- Choline phosphate <=> Choline. Choline phosphate + H2O <=> Choline + Orthophosphate (R06871, EC 3.1.3.75). Catalysed by phosphoethanolamine/phosphocholine phosphatase: PHOSPHO1 (120919557).
- Phosphatidylethanolamine <=> Phosphatidate. Phosphatidylethanolamine + H2O <=> Ethanolamine + Phosphatidate (R02051, EC 3.1.4.4). Catalysed by phospholipase D1/2: PLD2, PLD1; phospholipase D3/4: PLD3.
- Phosphatidylethanolamine <=> Phosphatidylserine. Phosphatidylethanolamine + L-Serine <=> Phosphatidylserine + Ethanolamine (R07376, EC 2.7.8.29). Catalysed by phosphatidylserine synthase 2: PTDSS2 (120917227).
- CDP-diacylglycerol <=> Phosphatidylglycerophosphate. CDP-diacylglycerol + sn-Glycerol 3-phosphate <=> CMP + Phosphatidylglycerophosphate (R01801, EC 2.7.8.5). Catalysed by CDP-diacylglycerol---glycerol-3-phosphate 3-phosphatidyltransferase: PGS1 (120919065).
- CDP-diacylglycerol + Phosphatidylglycerol <=> Cardiolipin. Phosphatidylglycerol + CDP-diacylglycerol <=> Cardiolipin + CMP (R02030, EC 2.7.8.41). Catalysed by cardiolipin synthase (CMP-forming): CRLS1 (120938033).
- D-Glucose 6-phosphate <=> D-Glucose. ATP + D-Glucose <=> ADP + D-Glucose 6-phosphate (R00299, EC 2.7.1.1, 2.7.1.2). Catalysed by hexokinase: HK3, 120932959, 120947147, 120947148; glucokinase: GCK.
- D-Glucose 6-phosphate <=> D-Glucose. D-Glucose 6-phosphate + H2O <=> D-Glucose + Orthophosphate (R00303, EC 3.1.3.9). Catalysed by glucose-6-phosphatase: G6PC1, G6PC3.
- D-Glucose 6-phosphate <=> D-Fructose 6-phosphate (R00771, EC 5.3.1.9). Catalysed by glucose-6-phosphate isomerase: GPI.
- D-Glucose 6-phosphate <=> 1D-myo-Inositol 3-phosphate (R07324, EC 5.5.1.4). Catalysed by myo-inositol-1-phosphate synthase: ISYNA1 (120913092).
